16bestgem Thalassiosira pseudonana: C4 photosynthetic carbon assimilation cycle, PEPCK type
Organism: Thalassiosira pseudonana
10 reactions and 29 genes.

1. alanine aminotransferase
   2-oxoglutarate + L-alanine <-> L-glutamate + pyruvate  (cytosol)
   Genes: (THAPSDRAFT_412 and THAPS_35402) or (THAPSDRAFT_412) or (THAPS_35402)

2. aspartate aminotransferase
   2-oxoglutarate + L-aspartate <-> oxaloacetate + L-glutamate  (cytosol)
   Genes: (THAPSDRAFT_12030) or (THAPS_269248 and THAPSDRAFT_31424) or (THAPS_269248) or (THAPSDRAFT_bd878) or (THAPSDRAFT_31424) or (THAPSDRAFT_31394) or (THAPSDRAFT_33055 and THAPSDRAFT_260885 and THAPSDRAFT_6264) or (THAPSDRAFT_2920)

3. aspartate aminotransferase
   2-oxoglutarate + L-aspartate <-> oxaloacetate + L-glutamate  (cytosol)
   Genes: (THAPS_269248 and THAPSDRAFT_31424) or (THAPSDRAFT_12030) or (THAPS_269248) or (THAPSDRAFT_bd878) or (THAPSDRAFT_31424) or (THAPSDRAFT_31394) or (THAPSDRAFT_2920)

4. alanine aminotransferase
   2-oxoglutarate + L-alanine <-> L-glutamate + pyruvate  (cytosol)
   Genes: (THAPSDRAFT_412 and THAPS_35402) or (THAPSDRAFT_412) or (THAPS_35402)

5. pyruvate phosphate dikinase
   pyruvate + phosphate + ATP <-> H+ + phosphoenolpyruvate + AMP + diphosphate  (cytosol)
   Genes: (THAPSDRAFT_23810) or (THAPSDRAFT_5500)

6. phosphoenolpyruvate carboxylase
   phosphoenolpyruvate + hydrogencarbonate -> phosphate + oxaloacetate  (cytosol)
   Genes: (THAPSDRAFT_21725) or (THAPSDRAFT_268546 and THAPSDRAFT_34543) or (THAPSDRAFT_268546) or (THAPSDRAFT_34543)

7. (S)-Malate:NADP+ oxidoreductase
   (S)-malate + NADP+ <-> H+ + NADPH + oxaloacetate  (cytosol)
   Genes: THAPSDRAFT_20726

8. phosphoenolpyruvate carboxykinase
   oxaloacetate + ATP <-> CO2 + phosphoenolpyruvate + ADP  (cytosol)
   Genes: THAPSDRAFT_5186

9. (S)-Malate:NADP+ oxidoreductase(oxaloacetate-decarboxylating)
   (S)-malate + NADP+ -> pyruvate + CO2 + NADPH  (cytosol)
   Genes: (THAPSDRAFT_33775) or (THAPSDRAFT_34030) or (THAPS_6996)

10. alpha carbonic anhydrase of nostoc-like protein
   H+ + hydrogencarbonate <-> CO2 + H2O  (cytosol)
   Genes: (THAPSDRAFT_8968) or (THAPSDRAFT_31215 and THAPSDRAFT_5284) or (THAPSDRAFT_22596) or (THAPSDRAFT_22257 and THAPSDRAFT_22391 and THAPSDRAFT_262009 and THAPSDRAFT_262006)